Citrate cycle (TCA cycle) in Staphylococcus aureus subsp. aureus 11819-97
Subsystem of 1123523.3 (emmamglass/PATHGENN), a genome-scale metabolic model of Staphylococcus aureus subsp. aureus 11819-97. It holds 12 reactions and 15 genes.
The model file names no subsystems; reactions are grouped by the subsystem or pathway that their identifiers have in BiGG, VMH, KEGG or MetaCyc, so a group may be only a fragment of its pathway.
The model names genes by KEGG entries, such as ccv:CCV52592_0433. These are probably homologs, not this organism's own genes.

1. Fumarate Hydratase, EC 4.2.1.2
   L-Malate <=> Fumarate + H2O  (cytosol)
   Genes: ccv:CCV52592_0433 or suz:MS7_1856

2. Complex_II, EC 1.3.5.1
   Succinate + Q <=> QH2 + Fumarate  (cytosol)
   Genes: sau:SA0996 or salv:SALWKB2_0870 or gap:GAPWK_1458 or sau:SA0995 or sau:SA0994

3. Succinate Thiokinase, EC 6.2.1.5
   ATP + CoA + Succinate <=> Succinyl-CoA + ADP + Phosphate  (cytosol)
   Genes: sau:SA1089 or suz:MS7_1203

4. 2-oxoacid dehydrogenase family protein, EC 2.3.1.61
   Dihydrolipoamide-E + Succinyl-CoA <=> S-Succinyldihydrolipoamide-E + CoA  (cytosol)
   Genes: sau:SA1244

5. 2-oxoglutarate dehydrogenase E1 component, putative / oxoglutarate decarboxylase, putative / alpha-ketoglutaric dehydrogenase, putative, EC 1.2.4.2
   Enzyme N6-(lipoyl)lysine + 3-Carboxy-1-hydroxypropyl-ThPP <=> TPP + S-Succinyldihydrolipoamide-E  (cytosol)
   Genes: sav:SAV1413

6. 2-Oxoglutarate Dehydrogenase E1 Component, Putative / Oxoglutarate Decarboxylase, Putative / Alpha-Ketoglutaric Dehydrogenase, Putative, EC 1.2.4.2
   2-Oxoglutarate + TPP + H+ => 3-Carboxy-1-hydroxypropyl-ThPP + CO2  (cytosol)
   Genes: sav:SAV1413

7. Pyruvic Carboxylase, EC 6.4.1.1
   ATP + Pyruvate + H2CO3 => ADP + Phosphate + Oxaloacetate + H+  (cytosol)
   Genes: suz:MS7_1071

8. Citrate Synthase, EC 2.3.3.1, 2.3.3.16, 2.3.3.3
   H2O + Acetyl-CoA + Oxaloacetate => Citrate + CoA + H+  (cytosol)
   Genes: sau:SA1518

9. Aconitate Hydratase, EC 4.2.1.3, 4.2.1.4
   Citrate <=> H2O + cis-Aconitate  (cytosol)
   Genes: sau:SA1184

10. Aconitate Hydratase, Cytoplasmic, Putative / Citrate Hydro-Lyase/Aconitase, Putative, EC 4.2.1.3
   cis-Aconitate + H2O <=> Isocitrate  (cytosol)
   Genes: sau:SA1184

11. Isocitrate:Nadp+ Oxidoreductase, EC 1.1.1.42
   NADP + Isocitrate <=> NADPH + H+ + Oxalosuccinate  (cytosol)
   Genes: sam:MW1638

12. IDH (ambiguous), EC 1.1.1.42, 4.1.1.-
   Oxalosuccinate + H+ => CO2 + 2-Oxoglutarate  (cytosol)
   Genes: sam:MW1638